One subsystem of Achromobacter xylosoxidans GCA_001707475.1 (cristalzucsd/Achromobacter_xylosoxidans), a genome-scale metabolic model of Achromobacter xylosoxidans: 5 reactions and 5 genes.
The model file names no subsystems; reactions are grouped by the subsystem or pathway that their identifiers have in BiGG, VMH, KEGG or MetaCyc, so a group may be only a fragment of its pathway.

1. Glycerate kinase, EC 2.7.1.31
   ATP + (R)-Glycerate => H+ + 3-Phospho-D-glycerate + ADP  (cytoplasm)
   Genes: G_OCZ81946__46__1

2. Dehydroglycine Hydratase
   H+ + Dehydroglycine + H2O => Glyoxylate + Ammonium  (cytoplasm)
   Genes: G_OCZ71201__46__1

3. Glyoxalate carboligase, EC 4.1.1.47
   H+ + 2 Glyoxylate => 2-Hydroxy-3-oxopropanoate + CO2  (cytoplasm)
   Genes: G_OCZ88920__46__1

4. Glycolate dehydrogenase (NAD), EC 1.1.1.79, 1.1.1.26, 1.1.1.29
   H+ + Glyoxylate + NADH => Glycolate + NAD+  (cytoplasm)
   Genes: G_OCZ86956__46__1 or G_OCZ71187__46__1

5. Glycolate dehydrogenase (NADP), EC 1.1.1.79
   H+ + Glyoxylate + NADPH => Glycolate + NADP+  (cytoplasm)
   Genes: G_OCZ86956__46__1 or G_OCZ71187__46__1

Subsystem: Glyoxylate Metabolism